MegaModel for ASV00155 from 3 GCFs (ModelSEED/ProjectNotebooks): Thiamine metabolism
Organism: an organism or community that the file does not name
3 reactions and 3 genes.
The model file names no subsystems; reactions are grouped by the subsystem or pathway that their identifiers have in BiGG, VMH, KEGG or MetaCyc, so a group may be only a fragment of its pathway.

1. 4-amino-5-hydroxymethyl-2-methylpyrimidine synthetase
   5-amino-1-(5-phospho-D-ribosyl)imidazole + H2O -> 4-Amino-5-hydroxymethyl-2-methylpyrimidine + glycolaldehyde + 0.5 O2 + phosphate  (cytosol)
   Genes: AW18_RS05550
   MetaNetX MNXR80464

2. Thiamin Pyrophosphokinase (Ec 2.7.6.2)
   ATP + Thiamin -> AMP + H+ + Thiamine diphosphate  (cytosol)
   Genes: AW18_RS08795
   KEGG R00619; MetaNetX MNXR104886

3. thiaminase, EC 3.5.99.2
   H2O + Thiamin -> 4-Amino-5-hydroxymethyl-2-methylpyrimidine + 4-Methyl-5-(2-hydroxyethyl)-thiazole + H+  (cytosol)
   Genes: AW18_RS04525
   MetaNetX MNXR5106